Pentose phosphate pathway in an organism or community that the file does not name
Subsystem of l_rhamnosus_GG (BioSystemsUM/lab_models), a genome-scale metabolic model of an organism or community that the file does not name. It holds 10 reactions and 11 genes.
The model file names no subsystems; reactions are grouped by the subsystem or pathway that their identifiers have in BiGG, VMH, KEGG or MetaCyc, so a group may be only a fragment of its pathway.

1. Phosphofructokinase (s7p) (PFK_3), EC 2.7.1, 2.7.1.11
   ATP + Sedoheptulose 7-phosphate → ADP + H+ + Sedoheptulose 1,7-bisphosphate  (cytoplasm)
   Genes: LG01374

2. Glucose 6 phosphate isomerase (G6PI), EC 5.1.3.15, 5.3.1.9
   Alpha-D-glucose 6 phosphate ⇌ Beta D glucose 6 phosphate  (cytoplasm)
   Genes: LG02435

3. Glucose 6-phosphate dehydrogenase (g6p-B) (G6PBDHh), EC 1.1.1.363, 1.1.1.49
   Beta D glucose 6 phosphate + Nicotinamide adenine dinucleotide phosphate → 6-phospho-D-glucono-1,5-lactone + H+ + Nicotinamide adenine dinucleotide phosphate - reduced  (cytoplasm)
   Genes: LG00760

4. 6-phosphogluconolactonase (PGL), EC 3.1.1.31
   6-phospho-D-glucono-1,5-lactone + H2O → 6-Phospho-D-gluconate + H+  (cytoplasm)
   Genes: LG00871

5. 6-phosphogluconate dehydrogenase (PGDHh), EC 1.1.1.351, 1.1.1.44
   6-Phospho-D-gluconate + Nicotinamide adenine dinucleotide phosphate → CO2 + Nicotinamide adenine dinucleotide phosphate - reduced + D-Ribulose 5-phosphate  (cytoplasm)
   Genes: LG00274

6. Ribose-5-phosphate isomerase (RPI), EC 5.3.1.6
   Alpha-D-Ribose 5-phosphate ⇌ D-Ribulose 5-phosphate  (cytoplasm)
   Genes: LG02699

7. 2-dehydro-3-deoxy-phosphogluconate aldolase (EDA), EC 4.1.2.14, 4.1.2.55
   2-Dehydro-3-deoxy-D-gluconate 6-phosphate ⇌ Glyceraldehyde 3-phosphate + Pyruvate  (cytoplasm)
   Genes: LG02707 or LG00052

8. Transketolase (TKT1), EC 2.2.1.1
   Glyceraldehyde 3-phosphate + Sedoheptulose 7-phosphate ⇌ Alpha-D-Ribose 5-phosphate + D-Xylulose 5-phosphate  (cytoplasm)
   Genes: LG00405

9. Phosphoketolase (xylulose-5-phosphate utilizing) (PKETX)
   Phosphate + D-Xylulose 5-phosphate → Acetyl phosphate + Glyceraldehyde 3-phosphate + H2O  (cytoplasm)
   Genes: LG00200

10. Transaldolase (TALA), EC 2.2.1.2
   Glyceraldehyde 3-phosphate + Sedoheptulose 7-phosphate → D-Erythrose 4-phosphate + Beta-D-Fructose 6-phosphate  (cytoplasm)
   Genes: LG00418

Genes: LG00405, LG00274, LG00760, LG01374, LG02435, LG02707, LG00052, LG00871, LG00200, LG00418, LG02699